tetracenomycin C biosynthesis in an organism or community that the file does not name
Subsystem of GCA_014931415.1 (dienerlab/2026_strain_course), a genome-scale metabolic model of an organism or community that the file does not name. It holds 3 reactions and 2 genes.

reaction | equation | compartment | EC | gene rule | PMID
rxn00174_c0: malonyl-CoA carboxy-lyase (acetyl-CoA-forming) | H+ + Malonyl-CoA → CO2 + Acetyl-CoA | cytosol | 4.1.1.9 | CP063121_1_1369 | -
rxn03674_c0: Methylmalonyl-CoA carboxy-lyase | Methylmalonyl-CoA → CO2 + Propionyl-CoA | cytosol | 4.1.1.9 | CP063121_1_1683 or CP063121_1_1369 | -
rxn15539_c0: methylmalonyl-CoA carboxy-lyase | H+ + L-methylmalonyl-CoA → CO2 + Propionyl-CoA | cytosol | 4.1.1.9 | CP063121_1_1683 or CP063121_1_1369 | -